Cardiolipin Biosynthesis CL(14:0/22:5(7Z,10Z,13Z,16Z,19Z)/16:1(9Z)/18:0) (SMP0661685)

Organism: Rattus norvegicus
Category: Metabolite Pathway / Metabolic
Propagated by homology from SMP0221167

Description
Cardiolipin (CL) is an important component of the inner mitochondrial membrane where it constitutes about 20% of the total lipid composition. It is essential for the optimal function of numerous enzymes that are involved in mitochondrial energy metabolism (Wikipedia). Cardiolipin biosynthesis occurs mainly in the mitochondria, but there also exists an alternative synthesis route for CDP-diacylglycerol that takes place in the endoplasmic reticulum. This second route may supplement this pathway. All membrane-localized enzymes are coloured dark green in the image. First, dihydroxyacetone phosphate (or glycerone phosphate) from glycolysis is used by the cytosolic enzyme glycerol-3-phosphate dehydrogenase [NAD(+)] to synthesize sn-glycerol 3-phosphate. Second, the mitochondrial outer membrane enzyme glycerol-3-phosphate acyltransferase esterifies an acyl-group to the sn-1 position of sn-glycerol 3-phosphate to form 1-acyl-sn-glycerol 3-phosphate (lysophosphatidic acid or LPA). Third, the enzyme 1-acyl-sn-glycerol-3-phosphate acyltransferase converts LPA into phosphatidic acid (PA or 1,2-diacyl-sn-glycerol 3-phosphate) by esterifying an acyl-group to the sn-2 position of the glycerol backbone. PA is then transferred to the inner mitochondrial membrane to continue cardiolipin synthesis. Fourth, magnesium-dependent phosphatidate cytidylyltransferase catalyzes the conversion of PA into CDP-diacylglycerol. Fifth, CDP-diacylglycerol--glycerol-3-phosphate 3-phosphatidyltransferase synthesizes phosphatidylglycerophosphate (PGP). Sixth, phosphatidylglycerophosphatase and protein-tyrosine phosphatase dephosphorylates PGP to form phosphatidylglycerol (PG). Last, cardiolipin synthase catalyzes the synthesis of cardiolipin by transferring a phosphatidyl group from a second CDP-diacylglycerol to PG. It requires a divalent metal cation cofactor.

References
PMID 15057822, PMID 22673903, PMID 15489334, PMID 15632090